AGORA 1.03 Eggerthella lenta DSM 2243: Transport, extracellular
Organism: Eggerthella lenta DSM 2243
109 reactions and 55 genes.

reaction | equation | compartment | EC | gene rule | PMID
4-Hydroxybenzoate transport via proton symport | 4-hydroxybenzoate [extracellular space] + proton [extracellular space] <=> 4-hydroxybenzoate [cytosol] + proton [cytosol] | several | - | - | -
Acetate Reversible Transport via Proton Symport | acetate [extracellular space] + proton [extracellular space] <=> acetate [cytosol] + proton [cytosol] | several | - | - | -
Allodeoxycholate exporter | Allodeoxycholic acid [cytosol] + proton [cytosol] <=> Allodeoxycholic acid [extracellular space] + proton [extracellular space] | several | - | 479437.5.peg.1043 | -
Adenosine Transport Cnt3 | Adenosine [extracellular space] + proton [extracellular space] <=> Adenosine [cytosol] + proton [cytosol] | several | - | - | -
L-alanyl-L-aspartate transport via ABC system | L-alanyl-L-aspartate [extracellular space] + ATP [cytosol] + Water [cytosol] => ADP [cytosol] + L-alanyl-L-aspartate [cytosol] + proton [cytosol] + hydrogenphosphate [cytosol] | several | - | g.1738.peg.1236 or g.1738.peg.1009 or g.1738.peg.1895 | -
L-alanyl-L-glutamine transport via ABC system | L-alanyl-L-glutamine [extracellular space] + ATP [cytosol] + Water [cytosol] => ADP [cytosol] + L-alanyl-L-glutamine [cytosol] + proton [cytosol] + hydrogenphosphate [cytosol] | several | - | g.1738.peg.1236 or g.1738.peg.1009 or g.1738.peg.1895 | -
L-alanyl-L-glutamate transport via ABC system | L-alanyl-L-glutamate [extracellular space] + ATP [cytosol] + Water [cytosol] => ADP [cytosol] + L-alanyl-L-glutamate [cytosol] + proton [cytosol] + hydrogenphosphate [cytosol] | several | - | g.1738.peg.1236 or g.1738.peg.1009 or g.1738.peg.1895 | -
L-alanylglycine transport via ABC system | L-alanylglycine [extracellular space] + ATP [cytosol] + Water [cytosol] => ADP [cytosol] + L-alanylglycine [cytosol] + proton [cytosol] + hydrogenphosphate [cytosol] | several | - | g.1738.peg.1236 or g.1738.peg.1009 or g.1738.peg.1895 | -
L-alanyl-L-histidine transport via ABC system | L-alanyl-L-histidine [extracellular space] + ATP [cytosol] + Water [cytosol] => ADP [cytosol] + L-alanyl-L-histidine [cytosol] + proton [cytosol] + hydrogenphosphate [cytosol] | several | - | g.1738.peg.1236 or g.1738.peg.1009 or g.1738.peg.1895 | -
L-alanyl-L-leucine transport via ABC system | L-alanyl-L-leucine [extracellular space] + ATP [cytosol] + Water [cytosol] => ADP [cytosol] + L-alanyl-L-leucine [cytosol] + proton [cytosol] + hydrogenphosphate [cytosol] | several | - | g.1738.peg.1236 or g.1738.peg.1009 or g.1738.peg.1895 | -
L-alanyl-L-threonine transport via ABC system | L-alanyl-L-threonine [extracellular space] + ATP [cytosol] + Water [cytosol] => ADP [cytosol] + L-alanyl-L-threonine [cytosol] + proton [cytosol] + hydrogenphosphate [cytosol] | several | - | g.1738.peg.1236 or g.1738.peg.1009 or g.1738.peg.1895 | -
L-Alanine Reversible Transport via Proton Symport | L-alanine [extracellular space] + proton [extracellular space] <=> L-alanine [cytosol] + proton [cytosol] | several | - | - | -
Allolithocholate exporter | Allolithocholic acid [cytosol] + proton [cytosol] <=> Allolithocholic acid [extracellular space] + proton [extracellular space] | several | - | 479437.5.peg.1043 | -
Allatoin transport in via proton symport | Allantoin [extracellular space] + proton [extracellular space] <=> Allantoin [cytosol] + proton [cytosol] | several | - | g.1738.peg.1141 or g.1738.peg.693 | -
D-Arabinose transport via proton symport | D-Arabinose [extracellular space] + proton [extracellular space] <=> D-Arabinose [cytosol] + proton [cytosol] | several | - | - | -
L arginine transport in via proton symport | L-argininium(1+) [extracellular space] + proton [extracellular space] => L-argininium(1+) [cytosol] + proton [cytosol] | several | - | - | -
Y+Lat2 Utilized Transport | L-argininium(1+) [extracellular space] + Ornithine [cytosol] <=> L-argininium(1+) [cytosol] + Ornithine [extracellular space] | several | - | g.1738.peg.2755 or g.1738.peg.2251 or g.1738.peg.1377 or g.1738.peg.828 or g.1738.peg.195 or g.1738.peg.1551 or g.1738.peg.2260 | -
L-asparagine reversible transport via proton symport | L-asparagine [extracellular space] + proton [extracellular space] <=> L-asparagine [cytosol] + proton [cytosol] | several | - | - | -
arsenite transport via diffusion | arsenite [extracellular space] <=> arsenite [cytosol] | several | - | g.1738.peg.258 | -
Arsenate transport via permease | arsenate [extracellular space] <=> arsenate [cytosol] | several | - | g.1738.peg.258 | -
L-aspartate reversible transport via proton symport | L-aspartate(1-) [extracellular space] + proton [extracellular space] <=> L-aspartate(1-) [cytosol] + proton [cytosol] | several | - | - | -
Bile acid transport, cholate | Cholate [extracellular space] + proton [extracellular space] <=> Cholate [cytosol] + proton [cytosol] | several | - | 479437.5.peg.370 or 479437.5.peg.375 | -
Bile acid transport, chenodeoxycholate | chenodeoxycholate [extracellular space] + proton [extracellular space] <=> chenodeoxycholate [cytosol] + proton [cytosol] | several | - | 479437.5.peg.370 or 479437.5.peg.375 | -
Bile acid transport, ursodeoxycholate | Ursodiol [extracellular space] + proton [extracellular space] <=> Ursodiol [cytosol] + proton [cytosol] | several | - | 479437.5.peg.370 or 479437.5.peg.375 | -
cadmium transport out via ABC system | ATP [cytosol] + Cadmium [cytosol] + Water [cytosol] => ADP [cytosol] + Cadmium [extracellular space] + proton [cytosol] + hydrogenphosphate [cytosol] | several | 3.6.3.3, 3.6.3.46 | g.1738.peg.1290 or g.1738.peg.1682 | -
L-cysteinylglycine transport via ABC system | ATP [cytosol] + L-cysteinylglycine [extracellular space] + Water [cytosol] => ADP [cytosol] + L-cysteinylglycine [cytosol] + proton [cytosol] + hydrogenphosphate [cytosol] | several | - | g.1738.peg.1236 or g.1738.peg.1009 or g.1738.peg.1895 | -
citrate-ca2[c]:H+ symporter | calcium(2+) [extracellular space] + Citrate [extracellular space] + proton [extracellular space] <=> calcium(2+) [cytosol] + Citrate [cytosol] + proton [cytosol] | several | - | - | -
CO2 Transporter via Diffusion | carbon dioxide [extracellular space] <=> carbon dioxide [cytosol] | several | - | - | -
cobalt transport in/out via permease (no H+) | Co2+ [cytosol] <=> Co2+ [extracellular space] | several | - | g.1738.peg.3064 | -
L-carnitine transport via ABC system | ATP [cytosol] + L-Carnitine [extracellular space] + Water [cytosol] => ADP [cytosol] + L-Carnitine [cytosol] + proton [cytosol] + hydrogenphosphate [cytosol] | several | - | - | -
cytosine transport in via proton symport | cytosine [extracellular space] + proton [extracellular space] => cytosine [cytosol] + proton [cytosol] | several | - | g.1738.peg.1141 or g.1738.peg.693 | -
Crotonobetaine transport | crotonobetaine [cytosol] => crotonobetaine [extracellular space] | several | - | - | -
L-cysteine reversible transport via proton symport | L-cysteine [extracellular space] + proton [extracellular space] <=> L-cysteine [cytosol] + proton [cytosol] | several | - | - | -
Deoxycholate exporter | deoxycholic acid [cytosol] + proton [cytosol] <=> deoxycholic acid [extracellular space] + proton [extracellular space] | several | - | 479437.5.peg.1043 | -
Fatty acid (dodecanoate) transport via facilitated irreversible diffusion | laurate [extracellular space] <=> laurate [cytosol] | several | - | - | -
iron (II) transport via ABC system | ATP [cytosol] + Fe2+ [extracellular space] + Water [cytosol] => ADP [cytosol] + Fe2+ [cytosol] + proton [cytosol] + hydrogenphosphate [cytosol] | several | - | g.1738.peg.761 or g.1738.peg.1073 or g.1738.peg.211 | -
iron (III) transport via ABC system | ATP [cytosol] + Fe3+ [extracellular space] + Water [cytosol] => ADP [cytosol] + Fe3+ [cytosol] + proton [cytosol] + hydrogenphosphate [cytosol] | several | 3.6.3.30 | - | -
Folate transport via proton simport | Folate [extracellular space] + proton [extracellular space] <=> Folate [cytosol] + proton [cytosol] | several | - | - | -
formate transport in via proton symport | Formate [extracellular space] + proton [extracellular space] <=> Formate [cytosol] + proton [cytosol] | several | - | g.1738.peg.2481 | -
gamma-butyrobetaine transport | gamma-butyrobetaine [cytosol] => gamma-butyrobetaine [extracellular space] | several | - | - | -
L-glutamine transport via ABC system | ATP [cytosol] + L-glutamine [extracellular space] + Water [cytosol] => ADP [cytosol] + L-glutamine [cytosol] + proton [cytosol] + hydrogenphosphate [cytosol] | several | 3.6.3.21 | unknown genes and g.1738.peg.1310 | -
L-glutamate transport via proton symport, reversible | L-glutamate(1-) [extracellular space] + proton [extracellular space] <=> L-glutamate(1-) [cytosol] + proton [cytosol] | several | - | - | -
Glycyl-L-asparagine transport via ABC system | ATP [cytosol] + Glycyl-L-asparagine [extracellular space] + Water [cytosol] => ADP [cytosol] + Glycyl-L-asparagine [cytosol] + proton [cytosol] + hydrogenphosphate [cytosol] | several | - | g.1738.peg.1236 or g.1738.peg.1009 or g.1738.peg.1895 | -
Glycyl-L-aspartate transport via ABC system | ATP [cytosol] + Glycyl-L-aspartate [extracellular space] + Water [cytosol] => ADP [cytosol] + Glycyl-L-aspartate [cytosol] + proton [cytosol] + hydrogenphosphate [cytosol] | several | - | g.1738.peg.1236 or g.1738.peg.1009 or g.1738.peg.1895 | -
sn-Glycerol 3-phosphate transport via ABC system | ATP [cytosol] + Glycerol 3-phosphate [extracellular space] + Water [cytosol] => ADP [cytosol] + Glycerol 3-phosphate [cytosol] + proton [cytosol] + hydrogenphosphate [cytosol] | several | 3.6.3.20 | g.1738.peg.1929 | -
Gly-Cys ABC transporter | ATP [cytosol] + Gly-Cys [extracellular space] + Water [cytosol] => ADP [cytosol] + Gly-Cys [cytosol] + proton [cytosol] + hydrogenphosphate [cytosol] | several | - | g.1738.peg.1236 or g.1738.peg.1009 or g.1738.peg.1895 | -
Glycyl-L-glutamine transport via ABC system | ATP [cytosol] + Glycyl-L-glutamine [extracellular space] + Water [cytosol] => ADP [cytosol] + Glycyl-L-glutamine [cytosol] + proton [cytosol] + hydrogenphosphate [cytosol] | several | - | g.1738.peg.1236 or g.1738.peg.1009 or g.1738.peg.1895 | -
Glycyl-L-glutamate transport via ABC system | ATP [cytosol] + Glycyl-L-glutamate [extracellular space] + Water [cytosol] => ADP [cytosol] + Glycyl-L-glutamate [cytosol] + proton [cytosol] + hydrogenphosphate [cytosol] | several | - | g.1738.peg.1236 or g.1738.peg.1009 or g.1738.peg.1895 | -
Transport of Glycylleucine by the Apical Pept1 Amino Acid Transporters | Glycylleucine [extracellular space] + proton [extracellular space] => Glycylleucine [cytosol] + proton [cytosol] | several | - | g.1738.peg.1236 or g.1738.peg.1009 or g.1738.peg.1895 | -
Glycyl-L-methionine transport via ABC system | ATP [cytosol] + Glycyl-L-methionine [extracellular space] + Water [cytosol] => ADP [cytosol] + Glycyl-L-methionine [cytosol] + proton [cytosol] + hydrogenphosphate [cytosol] | several | - | g.1738.peg.1236 or g.1738.peg.1009 or g.1738.peg.1895 | -
Glycyl-L-phenylalanine transport via ABC system | ATP [cytosol] + Glycylphenylalanine [extracellular space] + Water [cytosol] => ADP [cytosol] + Glycylphenylalanine [cytosol] + proton [cytosol] + hydrogenphosphate [cytosol] | several | - | g.1738.peg.1236 or g.1738.peg.1009 or g.1738.peg.1895 | -
Glycyl-L-proline transport via ABC system | ATP [cytosol] + Glycylproline [extracellular space] + Water [cytosol] => ADP [cytosol] + Glycylproline [cytosol] + proton [cytosol] + hydrogenphosphate [cytosol] | several | - | g.1738.peg.1236 or g.1738.peg.1009 or g.1738.peg.1895 | -
Glycyl-L-tyrosine transport via ABC system | ATP [cytosol] + Glycyl-L-tyrosine [extracellular space] + Water [cytosol] => ADP [cytosol] + Glycyl-L-tyrosine [cytosol] + proton [cytosol] + hydrogenphosphate [cytosol] | several | - | g.1738.peg.1236 or g.1738.peg.1009 or g.1738.peg.1895 | -
Glycine Reversible Transport via Proton Symport | Glycine [extracellular space] + proton [extracellular space] <=> Glycine [cytosol] + proton [cytosol] | several | - | - | -
H2O Transport via Diffusion | Water [extracellular space] <=> Water [cytosol] | several | - | - | -
h2s transport (diffusion) | Hydrogen sulfide [extracellular space] <=> Hydrogen sulfide [cytosol] | several | - | - | -
hydrogen transport | Hydrogen [cytosol] <=> Hydrogen [extracellular space] | several | - | - | -
Fatty Acid Transport via Diffusion | Hexadecanoate (n-C16:0) [extracellular space] <=> Hexadecanoate (n-C16:0) [cytosol] | several | - | - | -
Heme transport via ABC system | ATP [cytosol] + Water [cytosol] + Protoheme [extracellular space] => ADP [cytosol] + proton [cytosol] + Protoheme [cytosol] + hydrogenphosphate [cytosol] | several | 3.6.3.41 | - | -
Mercury (Hg+2) ABC transporter | ATP [cytosol] + Water [cytosol] + Hg2+ [cytosol] => ADP [cytosol] + proton [cytosol] + Hg2+ [extracellular space] + hydrogenphosphate [cytosol] | several | - | g.1738.peg.1290 or g.1738.peg.1682 | -
L-histidine reversible transport via proton symport | proton [extracellular space] + L-histidine [extracellular space] <=> proton [cytosol] + L-histidine [cytosol] | several | - | - | -
Hypoxanthine Transport | Hypoxanthine [extracellular space] <=> Hypoxanthine [cytosol] | several | - | g.1738.peg.2223 | -
Lanosterol transport | lanosterol [extracellular space] <=> lanosterol [cytosol] | several | - | - | -
Lithocholate exporter | lithocholate [cytosol] + proton [cytosol] <=> lithocholate [extracellular space] + proton [extracellular space] | several | - | 479437.5.peg.1043 | -
L-leucine reversible transport via proton symport | proton [extracellular space] + L-leucine [extracellular space] <=> proton [cytosol] + L-leucine [cytosol] | several | - | - | -
L-lysine reversible transport via proton symport | proton [extracellular space] + L-lysinium(1+) [extracellular space] <=> proton [cytosol] + L-lysinium(1+) [cytosol] | several | - | - | -
L-Lactate Reversible Transport via Proton Symport | proton [extracellular space] + (S)-lactate [extracellular space] <=> proton [cytosol] + (S)-lactate [cytosol] | several | - | - | -
L-methionyl-L-alanine transport via ABC system | ATP [cytosol] + Water [cytosol] + L-methionyl-L-alanine [extracellular space] => ADP [cytosol] + proton [cytosol] + L-methionyl-L-alanine [cytosol] + hydrogenphosphate [cytosol] | several | - | g.1738.peg.1236 or g.1738.peg.1009 or g.1738.peg.1895 | -
D-methionine transport via ABC system | ATP [cytosol] + Water [cytosol] + D-Methionine [extracellular space] => ADP [cytosol] + proton [cytosol] + D-Methionine [cytosol] + hydrogenphosphate [cytosol] | several | - | (g.1738.peg.49 or g.1738.peg.2186) and (g.1738.peg.369 or g.1738.peg.2648) and unknown gene | -
L-methionine S-oxide transport via ABC system | ATP [cytosol] + Water [cytosol] + L-Methionine Sulfoxide [extracellular space] => ADP [cytosol] + proton [cytosol] + L-Methionine Sulfoxide [cytosol] + hydrogenphosphate [cytosol] | several | - | (g.1738.peg.49 or g.1738.peg.2186) and (g.1738.peg.369 or g.1738.peg.2648) and unknown gene | -
L-methionine R-oxide transport via ABC system | ATP [cytosol] + Water [cytosol] + L-methionine-R-sulfoxide [extracellular space] => ADP [cytosol] + proton [cytosol] + L-methionine-R-sulfoxide [cytosol] + hydrogenphosphate [cytosol] | several | - | (g.1738.peg.49 or g.1738.peg.2186) and (g.1738.peg.369 or g.1738.peg.2648) and unknown gene | -
L-methionine transport via ABC system | ATP [cytosol] + Water [cytosol] + L-methionine [extracellular space] => ADP [cytosol] + proton [cytosol] + L-methionine [cytosol] + hydrogenphosphate [cytosol] | several | - | (g.1738.peg.49 or g.1738.peg.2186) and (g.1738.peg.369 or g.1738.peg.2648) and unknown gene | -
manganese transport in via proton symport | proton [extracellular space] + Mn2+ [extracellular space] => proton [cytosol] + Mn2+ [cytosol] | several | - | g.1738.peg.587 | -
Nicotinic acid transport by proton symport reversible | proton [cytosol] + Nicotinate [cytosol] <=> proton [extracellular space] + Nicotinate [extracellular space] | several | - | - | -
Sodium Proton Antiporter (H:Na Is 1:1) | proton [extracellular space] + Sodium [cytosol] <=> proton [cytosol] + Sodium [extracellular space] | several | - | (unknown gene and (g.1738.peg.2723 or g.1738.peg.3045)) or g.1738.peg.87 or (g.1738.peg.2723 or g.1738.peg.3045) | -
Transport of Ammonium ion | Ammonium [extracellular space] <=> Ammonium [cytosol] | several | - | g.1738.peg.2738 | -
nitrite transport in via proton symport, irreversible | proton [extracellular space] + Nitrite [extracellular space] => proton [cytosol] + Nitrite [cytosol] | several | - | g.1738.peg.2098 | -
nitrate transport in via proton symport | proton [extracellular space] + Nitrate [extracellular space] => proton [cytosol] + Nitrate [cytosol] | several | - | g.1738.peg.2098 | -
O2 Transport (Diffusion) | O2 [extracellular space] <=> O2 [cytosol] | several | - | - | -
Fatty Acid Transport via Diffusion | octadecanoate (n-C18:0) [extracellular space] <=> octadecanoate (n-C18:0) [cytosol] | several | - | - | -
Lead (Pb+2) ABC transporter | ATP [cytosol] + Water [cytosol] + Lead [cytosol] => ADP [cytosol] + proton [cytosol] + Lead [extracellular space] + hydrogenphosphate [cytosol] | several | - | g.1738.peg.1290 or g.1738.peg.1682 | -
L-phenylalanine reversible transport via proton symport | proton [extracellular space] + L-phenylalanine [extracellular space] <=> proton [cytosol] + L-phenylalanine [cytosol] | several | - | - | -
phosphate transport via ABC system | ATP [cytosol] + Water [cytosol] + hydrogenphosphate [extracellular space] => ADP [cytosol] + proton [cytosol] + 2 hydrogenphosphate [cytosol] | several | 3.6.3.27 | g.1738.peg.2037 and g.1738.peg.2285 and g.1738.peg.2426 and g.1738.peg.2574 | -
Transport of Orthophosphate | proton [extracellular space] + hydrogenphosphate [extracellular space] <=> proton [cytosol] + hydrogenphosphate [cytosol] | several | - | g.1738.peg.2455 or g.1738.peg.2879 | -
Pantothenate sodium symporter | Sodium [extracellular space] + (R)-Pantothenate [extracellular space] => Sodium [cytosol] + (R)-Pantothenate [cytosol] | several | - | g.1738.peg.2439 | -
Diphosphate export via proton symport | proton [cytosol] + Diphosphate [cytosol] => proton [extracellular space] + Diphosphate [extracellular space] | several | - | g.1738.peg.2455 or g.1738.peg.2879 | -
L-Proline Reversible Transport via Proton Symport | proton [extracellular space] + L-proline [extracellular space] <=> proton [cytosol] + L-proline [cytosol] | several | - | - | -
putrescine transport in via proton symport | proton [extracellular space] + Putrescine [extracellular space] => proton [cytosol] + Putrescine [cytosol] | several | - | - | -
Ubiquinone-8 uptake via ABC transporter | ATP [cytosol] + Water [cytosol] + Ubiquinone-8 [extracellular space] => ADP [cytosol] + proton [cytosol] + hydrogenphosphate [cytosol] + Ubiquinone-8 [cytosol] | several | - | - | -
riboflavin transport in via proton symport reversible | proton [extracellular space] + Riboflavin [extracellular space] <=> proton [cytosol] + Riboflavin [cytosol] | several | - | g.1738.peg.1583 or g.1738.peg.3097 | -
Siroheme transport via ABC system | ATP [cytosol] + Water [cytosol] + Siroheme [extracellular space] => ADP [cytosol] + proton [cytosol] + hydrogenphosphate [cytosol] + Siroheme [cytosol] | several | - | - | -
sulfate transport in via proton symport | proton [extracellular space] + sulfate [extracellular space] <=> proton [cytosol] + sulfate [cytosol] | several | - | g.1738.peg.1685 | -
spermidine transport via ABC system | ATP [cytosol] + Water [cytosol] + Spermidine [extracellular space] => ADP [cytosol] + proton [cytosol] + hydrogenphosphate [cytosol] + Spermidine [cytosol] | several | 3.6.3.31 | - | -
succinate transport via proton symport | proton [extracellular space] + Succinate [extracellular space] <=> proton [cytosol] + Succinate [cytosol] | several | - | - | -
Thiamine Transport in via Proton Antiport | proton [cytosol] + Thiamin [extracellular space] <=> proton [extracellular space] + Thiamin [cytosol] | several | - | g.1738.peg.1141 or g.1738.peg.693 | -
L-threonine reversible transport via proton symport | proton [extracellular space] + L-threonine [extracellular space] <=> proton [cytosol] + L-threonine [cytosol] | several | - | - | -
L-tryptophan reversible transport via proton symport | proton [extracellular space] + L-tryptophan [extracellular space] <=> proton [cytosol] + L-tryptophan [cytosol] | several | - | - | -
Tetradecanoate (Transport) | tetradecanoate (n-C14:0) [extracellular space] <=> tetradecanoate (n-C14:0) [cytosol] | several | - | - | -
L-tyrosine reversible transport via proton symport | proton [extracellular space] + L-tyrosine [extracellular space] <=> proton [cytosol] + L-tyrosine [cytosol] | several | - | - | -
uracil transport in via proton symport | proton [extracellular space] + uracil [extracellular space] => proton [cytosol] + uracil [cytosol] | several | - | g.1738.peg.1520 or (g.1738.peg.1141 or g.1738.peg.693) | -
xanthine transport in via proton symport | proton [extracellular space] + Xanthine [extracellular space] <=> proton [cytosol] + Xanthine [cytosol] | several | - | g.1738.peg.775 | -
zinc transport via ABC system | ATP [cytosol] + Water [cytosol] + Zinc [extracellular space] => ADP [cytosol] + proton [cytosol] + hydrogenphosphate [cytosol] + Zinc [cytosol] | several | 3.6.3.5 | - | -
Major Facilitator(MFS) TCDB:2.A.1.14.6 | Chloride [extracellular space] <=> Chloride [cytosol] | several | - | g.1738.peg.2904 | -
Copper transport via ABC system | ATP [cytosol] + Cu2+ [extracellular space] + Water [cytosol] => ADP [cytosol] + Cu2+ [cytosol] + proton [cytosol] + hydrogenphosphate [cytosol] | several | 3.6.3.4 | g.1738.peg.1290 or g.1738.peg.1682 | -
Copper export via ATPase | ATP [cytosol] + Cu2+ [cytosol] + Water [cytosol] => ADP [cytosol] + Cu2+ [extracellular space] + proton [cytosol] + hydrogenphosphate [cytosol] | several | 3.6.3, 3.6.3.4 | g.1738.peg.1290 or g.1738.peg.1682 | -
H+/K+ Gastric/Non-Gastric P-ATPase And ABC ATPase | ATP [cytosol] + Water [cytosol] + potassium [extracellular space] => ADP [cytosol] + proton [extracellular space] + potassium [cytosol] + hydrogenphosphate [cytosol] | several | 3.6.3.10, 3.6.3.12 | g.1738.peg.3055 or g.1738.peg.3021 or g.1738.peg.3038 | -
potassium proton antiporter | proton [extracellular space] + potassium [cytosol] <=> proton [cytosol] + potassium [extracellular space] | several | - | g.1738.peg.250 or (g.1738.peg.747 or g.1738.peg.682) | -
magnesium transport via ABC system | ATP [cytosol] + Water [cytosol] + magnesium [extracellular space] => ADP [cytosol] + proton [cytosol] + magnesium [cytosol] + hydrogenphosphate [cytosol] | several | 3.6.3.2 | - | -
magnesium transport in/out via permease (no H+) | magnesium [cytosol] <=> magnesium [extracellular space] | several | - | g.1738.peg.3064 | -